Nonribosomal peptide structures - Pandoraea pnomenusa DSM 16536
KEGG pathway ppnm01054
Organism: Pandoraea pnomenusa DSM 16536 (Prokaryotes > Bacteria > Betaproteobacteria > Pandoraea)
Derived from the reference map by orthology, which does not show that the pathway is active here.
Class: Metabolism > Metabolism of terpenoids and polyketides

[Genes]
  LV28_06415: hypothetical protein [K01779; EC 5.1.1.13]
  LV28_18150: hypothetical protein [K01779; EC 5.1.1.13]
